One subsystem of GCA_040096145.1 (dienerlab/2026_strain_course), a genome-scale metabolic model of an organism or community that the file does not name: 4 reactions and 4 genes.

1. L-Glutamine amidohydrolase, EC 3.5.1.38, 3.5.1.1
   H2O + L-Glutamine => NH3 + L-Glutamate  (cytosol)
   Genes: JBBMFH010000001_1_136 or JBBMFH010000004_1_222

2. L-Asparagine amidohydrolase, EC 3.5.1.38, 3.5.1.1
   H2O + L-Asparagine => NH3 + L-Aspartate  (cytosol)
   Genes: JBBMFH010000001_1_136 or JBBMFH010000004_1_222

3. L-Aspartate ammonia-lyase, EC 4.3.1.1
   L-Aspartate => NH3 + Fumarate  (cytosol)
   Genes: JBBMFH010000001_1_136 or JBBMFH010000004_1_222 or JBBMFH010000004_1_57 or JBBMFH010000010_1_133

4. D-Glutamine amidohydrolase, EC 3.5.1.38, 3.5.1.1
   H2O + D-Glutamine => NH3 + D-Glutamate  (cytosol)
   Genes: JBBMFH010000001_1_136 or JBBMFH010000004_1_222

Subsystem: L-asparagine degradation I